Pathway: Microbial metabolism in diverse environments - Alteromonas sp. Mac1 (part 1 of 2)
KEGG pathway ale01120
Organism: Alteromonas sp. Mac1 (Prokaryotes > Bacteria > other Gammaproteobacteria > Alteromonas)
Projected from a reference pathway through KEGG orthologs, so not all of it need apply to this organism.
Class: Pathway map

Pentose phosphate pathway (Pentose phosphate cycle) (module M00004, complete in this genome):
1) beta-D-Glucose 6-phosphate <=> D-Glucono-1,5-lactone 6-phosphate. beta-D-Glucose 6-phosphate + NADP+ <=> D-Glucono-1,5-lactone 6-phosphate + NADPH + H+ (R02736, EC 1.1.1.363, 1.1.1.49). Catalysed by glucose-6-phosphate 1-dehydrogenase: AV939_11705. Alternatively: beta-D-Glucose 6-phosphate + NAD+ <=> D-Glucono-1,5-lactone 6-phosphate + NADH + H+ (R10907, EC 1.1.1.363). Catalysed by glucose-6-phosphate 1-dehydrogenase: AV939_11705.
2) D-Glucono-1,5-lactone 6-phosphate <=> 6-Phospho-D-gluconate. D-Glucono-1,5-lactone 6-phosphate + H2O <=> 6-Phospho-D-gluconate (R02035, EC 3.1.1.31). Catalysed by 6-phosphogluconolactonase: AV939_11700.
3) 6-Phospho-D-gluconate <=> D-Ribulose 5-phosphate. 6-Phospho-D-gluconate + NADP+ <=> D-Ribulose 5-phosphate + CO2 + NADPH + H+ (R01528, EC 1.1.1.44). Catalysed by 6-phosphogluconate dehydrogenase: AV939_11655. Alternatively: 6-Phospho-D-gluconate + NAD+ <=> D-Ribulose 5-phosphate + CO2 + NADH + H+ (R10221, EC 1.1.1.343). Catalysed by 6-phosphogluconate dehydrogenase: AV939_11655.
4) D-Ribulose 5-phosphate <=> D-Xylulose 5-phosphate (R01529, EC 5.1.3.1). Catalysed by ribulose-phosphate 3-epimerase: AV939_02060.
5) From the product of step 3: D-Ribulose 5-phosphate <=> D-Ribose 5-phosphate. D-Ribose 5-phosphate <=> D-Ribulose 5-phosphate (R01056, EC 5.3.1.6). Catalysed by ribose 5-phosphate isomerase A: AV939_15120.
6) D-Ribose 5-phosphate + D-Xylulose 5-phosphate <=> Sedoheptulose 7-phosphate + D-Glyceraldehyde 3-phosphate. Sedoheptulose 7-phosphate + D-Glyceraldehyde 3-phosphate <=> D-Ribose 5-phosphate + D-Xylulose 5-phosphate (R01641, EC 2.2.1.1). Catalysed by transketolase: AV939_04325.
7) Sedoheptulose 7-phosphate + D-Glyceraldehyde 3-phosphate <=> D-Erythrose 4-phosphate + D-Fructose 6-phosphate (R08575, EC 2.2.1.2). Catalysed by transaldolase: AV939_15525.
8) D-Erythrose 4-phosphate + D-Xylulose 5-phosphate <=> D-Fructose 6-phosphate + D-Glyceraldehyde 3-phosphate. D-Fructose 6-phosphate + D-Glyceraldehyde 3-phosphate <=> D-Erythrose 4-phosphate + D-Xylulose 5-phosphate (R01067, EC 2.2.1.1). Catalysed by transketolase: AV939_04325.
9) D-Fructose 6-phosphate <=> alpha-D-Glucose 6-phosphate. alpha-D-Glucose 6-phosphate <=> D-Fructose 6-phosphate (R13199, EC 5.3.1.9). Catalysed by glucose-6-phosphate isomerase: AV939_15530.
10) alpha-D-Glucose 6-phosphate <=> beta-D-Glucose 6-phosphate (R02739, EC 5.1.3.15, 5.3.1.9). Catalysed by glucose-6-phosphate 1-epimerase: AV939_11680; glucose-6-phosphate isomerase: AV939_15530.

Methylcitrate cycle (module M00982, complete in this genome):
1) Oxaloacetate + Propanoyl-CoA <=> 2-Methylcitrate. 2-Methylcitrate + CoA <=> Propanoyl-CoA + Oxaloacetate + H2O (R00931, EC 2.3.3.5). Catalysed by 2-methylcitrate synthase: AV939_15755.
2) 2-Methylcitrate <=> 2-Methyl-trans-aconitate. 2-Methylcitrate <=> 2-Methyl-trans-aconitate + H2O (R11263, EC 4.2.1.117). Catalysed by 2-methylcitrate dehydratase (2-methyl-trans-aconitate forming): AV939_15760.
3) 2-Methyl-trans-aconitate <=> (Z)-But-2-ene-1,2,3-tricarboxylate (R11264, EC 5.3.3.-). Catalysed by 2-methylaconitate isomerase: AV939_15765.
4) (Z)-But-2-ene-1,2,3-tricarboxylate <=> (2S,3R)-3-Hydroxybutane-1,2,3-tricarboxylate. (2S,3R)-3-Hydroxybutane-1,2,3-tricarboxylate <=> (Z)-But-2-ene-1,2,3-tricarboxylate + H2O (R04425, EC 4.2.1.99). Catalysed by aconitate hydratase 2 / 2-methylisocitrate dehydratase: AV939_03925, AV939_03935; aconitate hydratase A / 2-methylisocitrate dehydratase: acnA (AV939_01780).
5) (2S,3R)-3-Hydroxybutane-1,2,3-tricarboxylate <=> Succinate. (2S,3R)-3-Hydroxybutane-1,2,3-tricarboxylate <=> Pyruvate + Succinate (R00409, EC 4.1.3.30). Catalysed by isocitrate/methylisocitrate lyase: AV939_13705; methylisocitrate lyase: prpB (AV939_15750).
6) Succinate <=> Fumarate. Quinone + Succinate <=> Hydroquinone + Fumarate (R02164, EC 1.3.5.1). Catalysed by succinate dehydrogenase flavoprotein subunit: sdhA (AV939_10635); succinate dehydrogenase iron-sulfur subunit: sdhB (AV939_10630); succinate dehydrogenase cytochrome b subunit: AV939_10645; succinate dehydrogenase membrane anchor subunit: sdhD (AV939_10640).
7) Fumarate <=> (S)-Malate. (S)-Malate <=> Fumarate + H2O (R01082, EC 4.2.1.2). Catalysed by fumarate hydratase, class I: AV939_05235; fumarate hydratase, class II: aspA (AV939_15980).
8) (S)-Malate <=> Oxaloacetate. (S)-Malate + NAD+ <=> Oxaloacetate + NADH + H+ (R00342, EC 1.1.1.37). Catalysed by malate dehydrogenase: AV939_17180.

Entner-Doudoroff pathway, glucose-6P => glyceraldehyde-3P + pyruvate (module M00008, complete in this genome):
1) beta-D-Glucose 6-phosphate <=> D-Glucono-1,5-lactone 6-phosphate. Reaction R02736 (AV939_11705), as in step 1 of module M00004.
2) D-Glucono-1,5-lactone 6-phosphate <=> 6-Phospho-D-gluconate. Reaction R02035 (AV939_11700), as in step 2 of module M00004.
3) 6-Phospho-D-gluconate <=> 2-Dehydro-3-deoxy-6-phospho-D-gluconate. 6-Phospho-D-gluconate <=> 2-Dehydro-3-deoxy-6-phospho-D-gluconate + H2O (R02036, EC 4.2.1.12). Catalysed by phosphogluconate dehydratase: AV939_11695.
4) 2-Dehydro-3-deoxy-6-phospho-D-gluconate <=> D-Glyceraldehyde 3-phosphate + Pyruvate (R05605, EC 4.1.2.14). Catalysed by 2-dehydro-3-deoxyphosphogluconate aldolase / (4S)-4-hydroxy-2-oxoglutarate aldolase: AV939_11685, AV939_16645.

Assimilatory sulfate reduction, sulfate => H2S (module M00176, complete in this genome):
1) Sulfate <=> Adenylyl sulfate. ATP + Sulfate <=> Diphosphate + Adenylyl sulfate (R00529, EC 2.7.7.4). Catalysed by sulfate adenylyltransferase subunit 1: AV939_09145; sulfate adenylyltransferase subunit 2: AV939_09130.
2) Adenylyl sulfate <=> 3'-Phosphoadenylyl sulfate. ATP + Adenylyl sulfate <=> ADP + 3'-Phosphoadenylyl sulfate (R00509, EC 2.7.1.25). Catalysed by adenylylsulfate kinase: AV939_09135.
3) 3'-Phosphoadenylyl sulfate <=> Sulfite. Thioredoxin + 3'-Phosphoadenylyl sulfate <=> Thioredoxin disulfide + Sulfite + Adenosine 3',5'-bisphosphate (R02021, EC 1.8.4.8). Catalysed by phosphoadenosine phosphosulfate reductase: AV939_16835.
4) Sulfite <=> Hydrogen sulfide. Hydrogen sulfide + 3 NADP+ + 3 H2O <=> Sulfite + 3 NADPH + 3 H+ (R00858, EC 1.8.1.2). Catalysed by sulfite reductase (NADPH) flavoprotein alpha-component: AV939_16845, AV939_18080; sulfite reductase (NADPH) hemoprotein beta-component: AV939_16840.

Phosphate acetyltransferase-acetate kinase pathway, acetyl-CoA => acetate (module M00579, complete in this genome):
1) Acetyl-CoA <=> Acetyl phosphate. Acetyl-CoA + Orthophosphate <=> CoA + Acetyl phosphate (R00230, EC 2.3.1.8). Catalysed by phosphate acetyltransferase: AV939_08110.
2) Acetyl phosphate <=> Acetate. ATP + Acetate <=> ADP + Acetyl phosphate (R00315, EC 2.7.2.1). Catalysed by acetate kinase: AV939_08115.

Reductive pentose phosphate cycle (Calvin cycle) (module M00165, partly present):
1) CO2 + D-Ribulose 1,5-bisphosphate <=> 3-Phospho-D-glycerate. Reaction R00024. No gene is listed for this step.
2) 3-Phospho-D-glycerate <=> 3-Phospho-D-glyceroyl phosphate. ATP + 3-Phospho-D-glycerate <=> ADP + 3-Phospho-D-glyceroyl phosphate (R01512, EC 2.7.2.3). Catalysed by phosphoglycerate kinase: AV939_04335.
3) 3-Phospho-D-glyceroyl phosphate <=> D-Glyceraldehyde 3-phosphate. D-Glyceraldehyde 3-phosphate + Orthophosphate + NAD+ <=> 3-Phospho-D-glyceroyl phosphate + NADH + H+ (R01061, EC 1.2.1.12). Catalysed by glyceraldehyde 3-phosphate dehydrogenase (phosphorylating): AV939_11640, AV939_11675.
4) D-Glyceraldehyde 3-phosphate <=> Glycerone phosphate (R01015, EC 5.3.1.1). Catalysed by triosephosphate isomerase (TIM): AV939_06520.
5) D-Glyceraldehyde 3-phosphate + Glycerone phosphate <=> D-Fructose 1,6-bisphosphate. D-Fructose 1,6-bisphosphate <=> Glycerone phosphate + D-Glyceraldehyde 3-phosphate (R01068, EC 4.1.2.13). Catalysed by fructose-bisphosphate aldolase, class I: AV939_04340.
6) D-Fructose 1,6-bisphosphate <=> D-Fructose 6-phosphate. D-Fructose 1,6-bisphosphate + H2O <=> D-Fructose 6-phosphate + Orthophosphate (R00762, EC 3.1.3.11). Catalysed by fructose-1,6-bisphosphatase I: AV939_01125.
7) D-Fructose 6-phosphate + D-Glyceraldehyde 3-phosphate <=> D-Erythrose 4-phosphate + D-Xylulose 5-phosphate. Reaction R01067 (AV939_04325), as in step 8 of module M00004.
8) D-Erythrose 4-phosphate + Glycerone phosphate <=> Sedoheptulose 1,7-bisphosphate. Sedoheptulose 1,7-bisphosphate <=> Glycerone phosphate + D-Erythrose 4-phosphate (R01829, EC 4.1.2.13). Catalysed by fructose-bisphosphate aldolase, class I: AV939_04340.
9) From the product of step 7: D-Erythrose 4-phosphate + D-Fructose 6-phosphate <=> Sedoheptulose 7-phosphate + D-Glyceraldehyde 3-phosphate. Reaction R08575 (AV939_15525), as in step 7 of module M00004.
10) From the product of step 8: Sedoheptulose 1,7-bisphosphate <=> Sedoheptulose 7-phosphate. Reaction R01845. No gene is listed for this step.
11) Sedoheptulose 7-phosphate + D-Glyceraldehyde 3-phosphate <=> D-Ribose 5-phosphate + D-Xylulose 5-phosphate. Reaction R01641 (AV939_04325), as in step 6 of module M00004.
12) D-Ribose 5-phosphate <=> D-Ribulose 5-phosphate. Reaction R01056 (AV939_15120), as in step 5 of module M00004.
13) From the product of step 11: D-Xylulose 5-phosphate <=> D-Ribulose 5-phosphate. Reaction R01529 (AV939_02060), as in step 4 of module M00004.
14) D-Ribulose 5-phosphate <=> D-Ribulose 1,5-bisphosphate. ATP + D-Ribulose 5-phosphate <=> ADP + D-Ribulose 1,5-bisphosphate (R01523, EC 2.7.1.19). Catalysed by phosphoribulokinase: AV939_19240.

Reductive citrate cycle (Arnon-Buchanan cycle) (module M00173, partly present):
1) Acetyl-CoA <=> Pyruvate. Reaction R01196 or R10866. No gene is listed for this step.
2) Pyruvate <=> Phosphoenolpyruvate. ATP + Pyruvate + H2O <=> AMP + Phosphoenolpyruvate + Orthophosphate (R00199, EC 2.7.9.2). Catalysed by pyruvate, water dikinase: AV939_06900.
3) Phosphoenolpyruvate <=> Oxaloacetate. Orthophosphate + Oxaloacetate <=> H2O + Phosphoenolpyruvate + CO2 (R00345, EC 4.1.1.31). Catalysed by phosphoenolpyruvate carboxylase: AV939_17170.
4) Oxaloacetate <=> (S)-Malate. Reaction R00342 (AV939_17180), as in step 8 of module M00982.
5) (S)-Malate <=> Fumarate. Reaction R01082 (AV939_05235, aspA), as in step 7 of module M00982.
6) Fumarate <=> Succinate. Reaction R02164 (sdhA, sdhB, AV939_10645, sdhD), as in step 6 of module M00982.
7) Succinate <=> Succinyl-CoA. ATP + Succinate + CoA <=> ADP + Orthophosphate + Succinyl-CoA (R00405, EC 6.2.1.5). Catalysed by succinyl-CoA synthetase alpha subunit: AV939_10610; succinyl-CoA synthetase beta subunit: sucC (AV939_10615).
8) Succinyl-CoA <=> 2-Oxoglutarate. Reaction R01197. No gene is listed for this step.
9) 2-Oxoglutarate <=> Isocitrate. Isocitrate + NADP+ <=> 2-Oxoglutarate + CO2 + NADPH + H+ (R00267, EC 1.1.1.42). Catalysed by isocitrate dehydrogenase: AV939_06710.
10) Isocitrate <=> cis-Aconitate. Isocitrate <=> cis-Aconitate + H2O (R01900, EC 4.2.1.3). Catalysed by aconitate hydratase 2 / 2-methylisocitrate dehydratase: AV939_03925, AV939_03935; aconitate hydratase A / 2-methylisocitrate dehydratase: acnA.
11) cis-Aconitate <=> Citrate. Citrate <=> cis-Aconitate + H2O (R01325, EC 4.2.1.3). Catalysed by aconitate hydratase 2 / 2-methylisocitrate dehydratase: AV939_03925, AV939_03935; aconitate hydratase A / 2-methylisocitrate dehydratase: acnA.
12) Citrate <=> (3S)-Citryl-CoA. Reaction R01322. No gene is listed for this step.
13) (3S)-Citryl-CoA <=> Oxaloacetate + Acetyl-CoA. Reaction R00354. No gene is listed for this step.

Formaldehyde assimilation, serine pathway (module M00346, partly present):
1) Glycine <=> L-Serine. 5,10-Methylenetetrahydrofolate + Glycine + H2O <=> Tetrahydrofolate + L-Serine (R00945, EC 2.1.2.1). Catalysed by glycine hydroxymethyltransferase: glyA (AV939_00520), glyA (AV939_13105).
2) L-Serine <=> Hydroxypyruvate. L-Serine + Glyoxylate <=> Hydroxypyruvate + Glycine (R00588, EC 2.6.1.45). Catalysed by alanine-glyoxylate transaminase / serine-glyoxylate transaminase / serine-pyruvate transaminase: AV939_05285.
3) Hydroxypyruvate <=> D-Glycerate. D-Glycerate + NAD+ <=> Hydroxypyruvate + NADH + H+ (R01388, EC 1.1.1.29). Catalysed by glycerate dehydrogenase: AV939_19675.
4) D-Glycerate <=> 2-Phospho-D-glycerate. D-Glycerate + ATP <=> 2-Phospho-D-glycerate + ADP (R08572, EC 2.7.1.165). Catalysed by glycerate 2-kinase: AV939_15780.
5) 2-Phospho-D-glycerate <=> Phosphoenolpyruvate. 2-Phospho-D-glycerate <=> Phosphoenolpyruvate + H2O (R00658, EC 4.2.1.11). Catalysed by enolase 1/2/3: eno (AV939_04755).
6) Phosphoenolpyruvate <=> Oxaloacetate. Reaction R00345 (AV939_17170), as in step 3 of module M00173.
7) Oxaloacetate <=> (S)-Malate. Reaction R00342 (AV939_17180), as in step 8 of module M00982.
8) (S)-Malate <=> L-Malyl-CoA. Reaction R01256. No gene is listed for this step.
9) L-Malyl-CoA <=> Glyoxylate. Reaction R00473. No gene is listed for this step.
10) Glyoxylate <=> Glycine. Reaction R00588 (AV939_05285), as in step 2 of module M00346.

F420 biosynthesis, archaea (module M00378, partly present):
1) 5-Amino-6-(1-D-ribitylamino)uracil <=> 5-Amino-5-(4-hydroxybenzyl)-6-(D-ribitylimino)-5,6-dihydrouracil. 5-Amino-6-(1-D-ribitylamino)uracil + L-Tyrosine + S-Adenosyl-L-methionine <=> 5-Amino-5-(4-hydroxybenzyl)-6-(D-ribitylimino)-5,6-dihydrouracil + Iminoglycine + L-Methionine + 5'-Deoxyadenosine (R12161, EC 2.5.1.147). Catalysed by FO synthase: AV939_00755, AV939_00760.
2) 5-Amino-5-(4-hydroxybenzyl)-6-(D-ribitylimino)-5,6-dihydrouracil <=> 7,8-Didemethyl-8-hydroxy-5-deazariboflavin. 5-Amino-5-(4-hydroxybenzyl)-6-(D-ribitylimino)-5,6-dihydrouracil + S-Adenosyl-L-methionine <=> 7,8-Didemethyl-8-hydroxy-5-deazariboflavin + Ammonia + L-Methionine + 5'-Deoxyadenosine (R12162, EC 4.3.1.32). Catalysed by FO synthase: AV939_00755, AV939_00760.
3) New starting compound: (2S)-2-Phospholactate <=> (2S)-Lactyl-2-diphospho-5'-guanosine. Reaction R09397. No gene is listed for this step.
4) (2S)-Lactyl-2-diphospho-5'-guanosine + 7,8-Didemethyl-8-hydroxy-5-deazariboflavin <=> Coenzyme F420-0. 7,8-Didemethyl-8-hydroxy-5-deazariboflavin + (2S)-Lactyl-2-diphospho-5'-guanosine <=> Coenzyme F420-0 + GMP (R09398, EC 2.7.8.28). Catalysed by LPPG:FO 2-phospho-L-lactate transferase: AV939_00750.
5) Coenzyme F420-0 <=> Coenzyme F420-1. Coenzyme F420-0 + GTP + L-Glutamate <=> Coenzyme F420-1 + GDP + Orthophosphate (R09399, EC 6.3.2.31). Catalysed by coenzyme F420-0:L-glutamate ligase / coenzyme F420-1:gamma-L-glutamate ligase: AV939_00740.
6) Coenzyme F420-1 <=> Coenzyme F420. Coenzyme F420-1 + GTP + L-Glutamate <=> Coenzyme F420 + GDP + Orthophosphate (R09400, EC 6.3.2.34). Catalysed by coenzyme F420-0:L-glutamate ligase / coenzyme F420-1:gamma-L-glutamate ligase: AV939_00740.

Galacturonate degradation, bacteria, galacturonate => pyruvate + glyceraldehyde-3P (module M00631, partly present):
1) D-Galacturonate <=> D-Tagaturonate (R01983, EC 5.3.1.12). Catalysed by glucuronate isomerase: AV939_11840.
2) D-Tagaturonate <=> D-Altronate. Reaction R02555. No gene is listed for this step.
3) D-Altronate <=> 2-Dehydro-3-deoxy-D-gluconate. D-Altronate <=> 2-Dehydro-3-deoxy-D-gluconate + H2O (R01540, EC 4.2.1.7). Catalysed by altronate hydrolase: AV939_11835.
4) 2-Dehydro-3-deoxy-D-gluconate <=> 2-Dehydro-3-deoxy-6-phospho-D-gluconate. ATP + 2-Dehydro-3-deoxy-D-gluconate <=> ADP + 2-Dehydro-3-deoxy-6-phospho-D-gluconate (R01541, EC 2.7.1.45). Catalysed by 2-dehydro-3-deoxygluconokinase: AV939_11850, AV939_16650.
5) 2-Dehydro-3-deoxy-6-phospho-D-gluconate <=> Pyruvate + D-Glyceraldehyde 3-phosphate. Reaction R05605 (AV939_11685, AV939_16645), as in step 4 of module M00008.

Assimilatory nitrate reduction, nitrate => ammonia (module M00531, partly present):
1) Nitrate <=> Nitrite. Nitrite + Acceptor + H2O <=> Nitrate + Reduced acceptor (R00798, EC 1.7.99.-). Catalysed by assimilatory nitrate reductase catalytic subunit: AV939_03610.
2) Nitrite <=> Ammonia. Ammonia + 3 NAD+ + 2 H2O <=> Nitrite + 3 NADH + 3 H+ (R00787, EC 1.7.1.15). Catalysed by nitrite reductase (NADH) large subunit: AV939_03600; nitrite reductase (NADH) small subunit: AV939_03605.

Further reactions:
- Acetyl-CoA <=> Malonyl-CoA. ATP + Acetyl-CoA + HCO3- <=> ADP + Orthophosphate + Malonyl-CoA (R00742, EC 6.4.1.2). Catalysed by acetyl-CoA carboxylase, biotin carboxylase subunit: AV939_19145; acetyl-CoA carboxylase carboxyl transferase subunit alpha: AV939_05115; acetyl-CoA carboxylase carboxyl transferase subunit beta: AV939_12405; acetyl-CoA carboxylase biotin carboxyl carrier protein: AV939_19140.
- 3-Hydroxypropionyl-CoA <=> Propenoyl-CoA. 3-Hydroxypropionyl-CoA <=> Propenoyl-CoA + H2O (R03045, EC 4.2.1.17). Catalysed by 3-hydroxyacyl-CoA dehydrogenase / enoyl-CoA hydratase / 3-hydroxybutyryl-CoA epimerase: fadJ (AV939_09065); 3-hydroxyacyl-CoA dehydrogenase / enoyl-CoA hydratase / 3-hydroxybutyryl-CoA epimerase / enoyl-CoA isomerase: fadB (AV939_02995).
- (S)-Methylmalonyl-CoA <=> (R)-Methylmalonyl-CoA. (R)-Methylmalonyl-CoA <=> (S)-Methylmalonyl-CoA (R02765, EC 5.1.99.1). Catalysed by methylmalonyl-CoA/ethylmalonyl-CoA epimerase: AV939_14625.
- Crotonoyl-CoA <=> (S)-3-Hydroxybutanoyl-CoA. (S)-3-Hydroxybutanoyl-CoA <=> Crotonoyl-CoA + H2O (R03026, EC 4.2.1.17). Catalysed by 3-hydroxyacyl-CoA dehydrogenase / enoyl-CoA hydratase / 3-hydroxybutyryl-CoA epimerase: fadJ; 3-hydroxyacyl-CoA dehydrogenase / enoyl-CoA hydratase / 3-hydroxybutyryl-CoA epimerase / enoyl-CoA isomerase: fadB.
- (S)-3-Hydroxybutanoyl-CoA <=> Acetoacetyl-CoA. (S)-3-Hydroxybutanoyl-CoA + NAD+ <=> Acetoacetyl-CoA + NADH + H+ (R01975, EC 1.1.1.35). Catalysed by 3-hydroxyacyl-CoA dehydrogenase / enoyl-CoA hydratase / 3-hydroxybutyryl-CoA epimerase: fadJ; 3-hydroxyacyl-CoA dehydrogenase / enoyl-CoA hydratase / 3-hydroxybutyryl-CoA epimerase / enoyl-CoA isomerase: fadB; 3-hydroxyacyl-CoA dehydrogenase: AV939_02820.
- Acetoacetyl-CoA <=> Acetyl-CoA. 2 Acetyl-CoA <=> CoA + Acetoacetyl-CoA (R00238, EC 2.3.1.16, 2.3.1.9). Catalysed by acetyl-CoA C-acetyltransferase: AV939_02815, AV939_07280; acetyl-CoA acyltransferase: AV939_02815, fadA (AV939_02990), AV939_09070.
- (2S)-Ethylmalonyl-CoA <=> (2R)-Ethylmalonyl-CoA (R09979, EC 5.1.99.1). Catalysed by methylmalonyl-CoA/ethylmalonyl-CoA epimerase: AV939_14625.
- Oxaloacetate + Acetyl-CoA <=> Citrate. Citrate + CoA <=> Acetyl-CoA + H2O + Oxaloacetate (R00351, EC 2.3.3.1, 2.3.3.5). Catalysed by citrate synthase: gltA (AV939_10650); 2-methylcitrate synthase: AV939_15755.
- Isocitrate <=> Oxalosuccinate. Isocitrate + NADP+ <=> Oxalosuccinate + NADPH + H+ (R01899, EC 1.1.1.42). Catalysed by isocitrate dehydrogenase: AV939_06710.
- Oxalosuccinate <=> 2-Oxoglutarate. Oxalosuccinate <=> 2-Oxoglutarate + CO2 (R00268, EC 1.1.1.42). Catalysed by isocitrate dehydrogenase: AV939_06710.
- 2-Oxoglutarate <=> L-Glutamate. L-Glutamate + NADP+ + H2O <=> 2-Oxoglutarate + Ammonia + NADPH + H+ (R00248, EC 1.4.1.13). Catalysed by glutamate synthase (NADPH) large chain: gltB (AV939_15820); glutamate synthase (NADPH) small chain: AV939_15825.
- 5-Oxopentanoate <=> Glutarate. 5-Oxopentanoate + NAD+ + H2O <=> Glutarate + NADH + H+ (R02401, EC 1.2.1.20). Catalysed by succinate-semialdehyde dehydrogenase / glutarate-semialdehyde dehydrogenase: AV939_19355.
- L-Lysine <=> D-Lysine (R00460, EC 5.1.1.10). Catalysed by amino-acid racemase: AV939_19495.
- (R)-2-Hydroxyglutarate <=> 2-Oxoglutarate (R13036, EC 1.1.-.-). Catalysed by (R)-2-hydroxyglutarate dehydrogenase: AV939_06755.
- trans-Cinnamate <=> cis-3-(3-Carboxyethenyl)-3,5-cyclohexadiene-1,2-diol. trans-Cinnamate + Oxygen + NADH + H+ <=> cis-3-(3-Carboxyethenyl)-3,5-cyclohexadiene-1,2-diol + NAD+ (R06783, EC 1.14.12.19). Catalysed by 3-phenylpropionate/trans-cinnamate dioxygenase ferredoxin reductase component: AV939_03305.
- 5-Carboxy-2-pentenoyl-CoA <=> (3S)-3-Hydroxyadipyl-CoA. 5-Carboxy-2-pentenoyl-CoA + H2O <=> (3S)-3-Hydroxyadipyl-CoA (R06942, EC 4.2.1.17). Catalysed by 3-hydroxyacyl-CoA dehydrogenase / enoyl-CoA hydratase / 3-hydroxybutyryl-CoA epimerase: fadJ; 3-hydroxyacyl-CoA dehydrogenase / enoyl-CoA hydratase / 3-hydroxybutyryl-CoA epimerase / enoyl-CoA isomerase: fadB.
- (3S)-3-Hydroxyadipyl-CoA <=> 3-Oxoadipyl-CoA. (3S)-3-Hydroxyadipyl-CoA + NAD+ <=> 3-Oxoadipyl-CoA + NADH + H+ (R06941, EC 1.1.1.35). Catalysed by 3-hydroxyacyl-CoA dehydrogenase / enoyl-CoA hydratase / 3-hydroxybutyryl-CoA epimerase: fadJ; 3-hydroxyacyl-CoA dehydrogenase / enoyl-CoA hydratase / 3-hydroxybutyryl-CoA epimerase / enoyl-CoA isomerase: fadB.
- 3-Oxoadipyl-CoA <=> Succinyl-CoA. Succinyl-CoA + Acetyl-CoA <=> CoA + 3-Oxoadipyl-CoA (R00829, EC 2.3.1.16). Catalysed by acetyl-CoA acyltransferase: AV939_02815, fadA, AV939_09070.
- Acetate <=> Acetyl-CoA. ATP + Acetate + CoA <=> AMP + Diphosphate + Acetyl-CoA (R00235, EC 6.2.1.1). Catalysed by acetyl-CoA synthetase: AV939_17305.
- 10-Formyltetrahydrofolate <=> 5,10-Methenyltetrahydrofolate. 5,10-Methenyltetrahydrofolate + H2O <=> 10-Formyltetrahydrofolate + H+ (R01655, EC 3.5.4.9). Catalysed by methylenetetrahydrofolate dehydrogenase (NADP+) / methenyltetrahydrofolate cyclohydrolase: AV939_13420.
- 5,10-Methenyltetrahydrofolate <=> 5,10-Methylenetetrahydrofolate. 5,10-Methylenetetrahydrofolate + NADP+ <=> 5,10-Methenyltetrahydrofolate + NADPH (R01220, EC 1.5.1.5). Catalysed by methylenetetrahydrofolate dehydrogenase (NADP+) / methenyltetrahydrofolate cyclohydrolase: AV939_13420.
- 5,10-Methylenetetrahydrofolate <=> 5-Methyltetrahydrofolate. 5-Methyltetrahydrofolate + NAD+ <=> 5,10-Methylenetetrahydrofolate + NADH + H+ (R07168, EC 1.5.1.54). Catalysed by methylenetetrahydrofolate reductase (NADH): metF (AV939_17865).
- Maleamate <=> Maleic acid. Maleic acid + Ammonia <=> Maleamate + H2O (R03540, EC 3.5.1.107). Catalysed by maleamate amidohydrolase: AV939_14590.
- (2R)-3-Sulfolactate <=> 3-Sulfopyruvate. (2R)-3-Sulfolactate + NAD+ <=> 3-Sulfopyruvate + NADH + H+ (R07136, EC 1.1.1.37). Catalysed by malate dehydrogenase: AV939_17180.
- D-Galactonate <=> 2-Dehydro-3-deoxy-D-galactonate. D-Galactonate <=> 2-Dehydro-3-deoxy-D-galactonate + H2O (R03033, EC 4.2.1.6). Catalysed by galactonate dehydratase: AV939_00585.
- L-Aspartate <=> 4-Phospho-L-aspartate. ATP + L-Aspartate <=> ADP + 4-Phospho-L-aspartate (R00480, EC 2.7.2.4). Catalysed by aspartate kinase: AV939_03945; bifunctional aspartokinase / homoserine dehydrogenase 1: thrA (AV939_15550).
- 4-Phospho-L-aspartate <=> L-Aspartate 4-semialdehyde. L-Aspartate 4-semialdehyde + Orthophosphate + NADP+ <=> 4-Phospho-L-aspartate + NADPH + H+ (R02291, EC 1.2.1.11). Catalysed by aspartate-semialdehyde dehydrogenase: AV939_08665, AV939_12420.
- 3-Oxopropanoate <=> Acetyl-CoA. 3-Oxopropanoate + CoA + NAD+ <=> Acetyl-CoA + CO2 + NADH + H+ (R00705, EC 1.2.1.18, 1.2.1.27). Catalysed by malonate-semialdehyde dehydrogenase (acetylating) / methylmalonate-semialdehyde dehydrogenase: AV939_00625, AV939_00780.
- 3-Oxopropanoate <=> Acetyl-CoA. 3-Oxopropanoate + CoA + NADP+ <=> Acetyl-CoA + CO2 + NADPH + H+ (R00706, EC 1.2.1.18). Catalysed by malonate-semialdehyde dehydrogenase (acetylating) / methylmalonate-semialdehyde dehydrogenase: AV939_00625, AV939_00780.
- D-Fructose 6-phosphate <=> D-Fructose 1,6-bisphosphate. ATP + D-Fructose 6-phosphate <=> ADP + D-Fructose 1,6-bisphosphate (R00756, EC 2.7.1.11). Catalysed by 6-phosphofructokinase 1: AV939_10400.
- Oxaloacetate <=> Phosphoenolpyruvate. ATP + Oxaloacetate <=> ADP + Phosphoenolpyruvate + CO2 (R00341, EC 4.1.1.49). Catalysed by phosphoenolpyruvate carboxykinase (ATP): AV939_19275.
- (S)-Malate <=> Pyruvate + CO2. (S)-Malate + NADP+ <=> Pyruvate + CO2 + NADPH + H+ (R00216, EC 1.1.1.40). Catalysed by malate dehydrogenase (oxaloacetate-decarboxylating)(NADP+): AV939_17855.
- 3-(Methylthio)propanoyl-CoA <=> 3-(Methylthio)acryloyl-CoA. 3-(Methylthio)propanoyl-CoA + Acceptor <=> 3-(Methylthio)acryloyl-CoA + Reduced acceptor (R11130, EC 1.3.99.41). Catalysed by 3-(methylsulfanyl)propanoyl-CoA dehydrogenase: AV939_02810, AV939_03685.
- Acetaldehyde <=> Acetate. Acetaldehyde + NAD+ + H2O <=> Acetate + NADH + H+ (R00710, EC 1.2.1.3). Catalysed by aldehyde dehydrogenase (NAD+): AV939_02485.
- Acetaldehyde <=> Acetate. Acetaldehyde + NADP+ + H2O <=> Acetate + NADPH + H+ (R00711, EC 1.2.1.-). Catalysed by aldehyde dehydrogenase: AV939_16475.
- Glycolaldehyde <=> Glycolate. Glycolaldehyde + NAD+ + H2O <=> Glycolate + NADH + H+ (R01333, EC 1.2.1.21). Catalysed by lactaldehyde dehydrogenase / glycolaldehyde dehydrogenase: AV939_00580, AV939_03255.
- Glycolate <=> Glyoxylate. Glycolate + NAD+ <=> Glyoxylate + NADH + H+ (R00717, EC 1.1.1.29). Catalysed by glycerate dehydrogenase: AV939_19675.
- Fumarate + Acetoacetate <=> 4-Fumarylacetoacetate. Acetoacetate + Fumarate <=> 4-Fumarylacetoacetate + H2O (R01364, EC 3.7.1.2). Catalysed by fumarylacetoacetate (FAA) hydrolase: AV939_09700.
- (S)-Malate <=> Glyoxylate. (S)-Malate + CoA <=> Acetyl-CoA + H2O + Glyoxylate (R00472, EC 2.3.3.9). Catalysed by malate synthase: AV939_13715.
- Pyruvate <=> Phosphoenolpyruvate. ATP + Pyruvate <=> ADP + Phosphoenolpyruvate (R00200, EC 2.7.1.40). Catalysed by pyruvate kinase: AV939_11715.
- Enolpyruvoyl-2-diphospho-5'-guanosine + 7,8-Didemethyl-8-hydroxy-5-deazariboflavin <=> Dehydro coenzyme F420-0. Enolpyruvoyl-2-diphospho-5'-guanosine + 7,8-Didemethyl-8-hydroxy-5-deazariboflavin <=> GMP + Dehydro coenzyme F420-0 (R12648, EC 2.7.8.28). Catalysed by LPPG:FO 2-phospho-L-lactate transferase: AV939_00750.
- Pyruvate <=> Acetyl-CoA. Pyruvate + CoA + NAD+ <=> Acetyl-CoA + CO2 + NADH + H+ (R00209, EC 1.2.1.104). Catalysed by pyruvate dehydrogenase E1 component: aceE (AV939_15195); dihydrolipoyl dehydrogenase: AV939_15185; pyruvate dehydrogenase E2 component (dihydrolipoyllysine-residue acetyltransferase): aceF (AV939_15190).
- Succinate semialdehyde <=> Succinate. Succinate semialdehyde + NAD+ + H2O <=> Succinate + NADH + H+ (R00713, EC 1.2.1.16). Catalysed by succinate-semialdehyde dehydrogenase / glutarate-semialdehyde dehydrogenase: AV939_19355.
- Succinate semialdehyde <=> Succinate. Succinate semialdehyde + NADP+ + H2O <=> Succinate + NADPH + H+ (R00714, EC 1.2.1.16, 1.2.1.79). Catalysed by succinate-semialdehyde dehydrogenase / glutarate-semialdehyde dehydrogenase: AV939_19355.
- L-Glutamate <=> L-Glutamine. 2 L-Glutamate + NADP+ <=> L-Glutamine + 2-Oxoglutarate + NADPH + H+ (R00114, EC 1.4.1.13). Catalysed by glutamate synthase (NADPH) large chain: gltB; glutamate synthase (NADPH) small chain: AV939_15825.
- L-Glutamate <=> 2-Oxoglutarate. L-Glutamate + NAD+ + H2O <=> 2-Oxoglutarate + Ammonia + NADH + H+ (R00243, EC 1.4.1.2). Catalysed by glutamate dehydrogenase: AV939_05355.
